A KEGG organism pathway
Organism: Shewanella sp. Arc9-LZ (Prokaryotes > Bacteria > other Gammaproteobacteria > Shewanella)
Derived from the reference map by orthology, which does not show that the pathway is active here.

## Reaction sequence 1
Step 1: D-Glucose 1-phosphate => dTDP-glucose. dTTP + D-Glucose 1-phosphate <=> Diphosphate + dTDP-glucose (R02328, EC 2.7.7.24). Catalysed by glucose-1-phosphate thymidylyltransferase: rfbA (GUY17_15170), rfbA (GUY17_15250).
Step 2: dTDP-glucose => dTDP-4-oxo-6-deoxy-D-glucose. dTDP-glucose <=> dTDP-4-oxo-6-deoxy-D-glucose + H2O (R06513, EC 4.2.1.46). Catalysed by dTDP-glucose 4,6-dehydratase: rfbB (GUY17_15175), rfbB (GUY17_15255).
Step 3: dTDP-4-oxo-6-deoxy-D-glucose <=> dTDP-4-dehydro-beta-L-rhamnose (R06514, EC 5.1.3.13). Catalysed by dTDP-4-dehydrorhamnose 3,5-epimerase: rfbC (GUY17_15160), rfbC (GUY17_15210).
Step 4: dTDP-4-dehydro-beta-L-rhamnose => dTDP-L-rhamnose. dTDP-L-rhamnose + NADP+ <=> dTDP-4-dehydro-beta-L-rhamnose + NADPH + H+ (R02777, EC 1.1.1.133). Catalysed by dTDP-4-dehydrorhamnose reductase: rfbD (GUY17_15165), rfbD (GUY17_15245).

## Further reactions
- D-Glucose 1-phosphate <=> D-Glucose 6-phosphate (R08639, EC 5.4.2.2). Catalysed by phosphoglucomutase: GUY17_10040.
- 1D-myo-Inositol 3-phosphate => myo-Inositol. 1D-myo-Inositol 3-phosphate + H2O <=> myo-Inositol + Orthophosphate (R01187, EC 3.1.3.25). Catalysed by myo-inositol-1(or 4)-monophosphatase: suhB (GUY17_07935).

This pathway is Streptomycin biosynthesis - Shewanella sp. Arc9-LZ.
KEGG pathway shea00521
Class: Metabolism > Biosynthesis of other secondary metabolites

## Modules complete in this genome
- dTDP-L-Rha biosynthesis, Glc-1P => dTDP-L-Rha (M00793)
